Nicotinate and nicotinamide metabolism in an organism or community that the file does not name
Subsystem of 2014_08_09_imbalanced_rxns (marichards/methanococcus), a genome-scale metabolic model of an organism or community that the file does not name. It holds 9 reactions and 6 genes.
The model file names no subsystems; reactions are grouped by the subsystem or pathway that their identifiers have in BiGG, VMH, KEGG or MetaCyc, so a group may be only a fragment of its pathway.

reaction | equation | compartment | EC | gene rule | PMID
rxn05117_c0: L-aspartate:NADP+ oxidoreductase (deaminating) | NADP + L-Aspartate → 2 H + NADPH + Iminoaspartate | cytosol | 1.4.1.21 | mmp0737 | -
rxn02988_c0: quinolinate synthase | Iminoaspartate + Glycerone-phosphate → H + 2 H2O + Phosphate + Quinolinate | cytosol | 2.5.1.72 | mmp1242 | -
rxn02402_c0: Nicotinate-nucleotide:pyrophosphate phosphoribosyltransferase | 2 H + Quinolinate + PRPP → CO2 + PPi + Nicotinate_ribonucleotide | cytosol | 2.4.2.19 | mmp0877 | -
rxn02155_c0: ATP:nicotinamide-nucleotide adenylyltransferase | ATP + Nicotinate_ribonucleotide → PPi + Deamido-NAD | cytosol | 2.7.7.1, 2.7.7.18 | - | -
rxn00138_c0: Deamino-NAD+:ammonia ligase (AMP-forming) | ATP + NH3 + Deamido-NAD → NAD + PPi + AMP | cytosol | 6.3.1.5, 6.3.5.1 | mmp1349 | -
rxn05119_c0: L-aspartate:NAD+ oxidoreductase (deaminating) | NAD + L-Aspartate → 2 H + NADH + Iminoaspartate | cytosol | 1.4.1.21 | mmp0737 | -
rxn00105_c0: ATP:nicotinamide-nucleotide adenylyltransferase | ATP + Nicotinamide_ribonucleotide ⇌ NAD + PPi | cytosol | 2.7.7.1, 2.7.7.18 | mmp1578 | -
rxn00077_c0: ATP:NAD+ 2'-phosphotransferase | NAD + ATP ⇌ NADP + ADP | cytosol | 2.7.1.23 | mmp1489 | -
rxn01265_c0: Nicotinate D-ribonucleotide:pyrophosphate phosphoribosyltransferase | H + Niacin + PRPP → PPi + Nicotinate_ribonucleotide | cytosol | 2.4.2.11 | - | -